A KEGG organism pathway
Organism: Haemophilus influenzae Rd KW20 (serotype d) (Prokaryotes > Bacteria > other Gammaproteobacteria > Haemophilus)
Genes are placed on KEGG's reference pathway by orthology. The organism may not use every step.

Reaction sequence 1:
1. Malonyl-[acyl-carrier protein] => Malonyl-[acp] methyl ester. S-Adenosyl-L-methionine + Malonyl-[acyl-carrier protein] <=> S-Adenosyl-L-homocysteine + Malonyl-[acp] methyl ester (R09543, EC 2.1.1.197). Catalysed by malonyl-CoA O-methyltransferase: HI_1551.
2. Malonyl-[acp] methyl ester => 3-Ketoglutaryl-[acp] methyl ester. Malonyl-[acp] methyl ester + Malonyl-[acyl-carrier protein] <=> 3-Ketoglutaryl-[acp] methyl ester + CO2 + Acyl-carrier protein (R10115, EC 2.3.1.41). Catalysed by 3-oxoacyl-[acyl-carrier-protein] synthase I: HI_1533.
3. 3-Ketoglutaryl-[acp] methyl ester => 3-Hydroxyglutaryl-[acp] methyl ester. 3-Ketoglutaryl-[acp] methyl ester + NADPH + H+ <=> 3-Hydroxyglutaryl-[acp] methyl ester + NADP+ (R10116, EC 1.1.1.100). Catalysed by 3-oxoacyl-[acyl-carrier protein] reductase: HI_0155.
4. 3-Hydroxyglutaryl-[acp] methyl ester => Enoylglutaryl-[acp] methyl ester. 3-Hydroxyglutaryl-[acp] methyl ester <=> Enoylglutaryl-[acp] methyl ester + H2O (R10117, EC 4.2.1.59). Catalysed by 3-hydroxyacyl-[acyl-carrier-protein] dehydratase: HI_1062.
5. Enoylglutaryl-[acp] methyl ester => Glutaryl-[acp] methyl ester. Enoylglutaryl-[acp] methyl ester + NADPH + H+ <=> Glutaryl-[acp] methyl ester + NADP+ (R10118, EC 1.3.1.10). Catalysed by enoyl-[acyl-carrier protein] reductase I: HI_1734.
6. Glutaryl-[acp] methyl ester => 3-Ketopimeloyl-[acp] methyl ester. Glutaryl-[acp] methyl ester + Malonyl-[acyl-carrier protein] <=> 3-Ketopimeloyl-[acp] methyl ester + CO2 + Acyl-carrier protein (R10119, EC 2.3.1.41). Catalysed by 3-oxoacyl-[acyl-carrier-protein] synthase I: HI_1533.
7. 3-Ketopimeloyl-[acp] methyl ester => 3-Hydroxypimeloyl-[acp] methyl ester. 3-Ketopimeloyl-[acp] methyl ester + NADPH + H+ <=> 3-Hydroxypimeloyl-[acp] methyl ester + NADP+ (R10120, EC 1.1.1.100). Catalysed by 3-oxoacyl-[acyl-carrier protein] reductase: HI_0155.
8. 3-Hydroxypimeloyl-[acp] methyl ester => Enoylpimeloyl-[acp] methyl ester. 3-Hydroxypimeloyl-[acp] methyl ester <=> Enoylpimeloyl-[acp] methyl ester + H2O (R10121, EC 4.2.1.59). Catalysed by 3-hydroxyacyl-[acyl-carrier-protein] dehydratase: HI_1062.
9. Enoylpimeloyl-[acp] methyl ester => Pimeloyl-[acyl-carrier protein] methyl ester. Enoylpimeloyl-[acp] methyl ester + NADPH + H+ <=> Pimeloyl-[acyl-carrier protein] methyl ester + NADP+ (R10122, EC 1.3.1.10). Catalysed by enoyl-[acyl-carrier protein] reductase I: HI_1734.
10. Pimeloyl-[acyl-carrier protein] methyl ester => Pimeloyl-[acyl-carrier protein]. Pimeloyl-[acyl-carrier protein] methyl ester + H2O <=> Pimeloyl-[acyl-carrier protein] + Methanol (R09725, EC 3.1.1.85). Catalysed by pimeloyl-[acyl-carrier protein] methyl ester esterase: HI_1552.

Reaction sequence 2:
1. Pimeloyl-[acyl-carrier protein] => 8-Amino-7-oxononanoate. Pimeloyl-[acyl-carrier protein] + L-Alanine <=> 8-Amino-7-oxononanoate + Acyl-carrier protein + CO2 (R10124, EC 2.3.1.47). Catalysed by 8-amino-7-oxononanoate synthase: HI_1553.
2. New starting compound: Pimeloyl-CoA => 8-Amino-7-oxononanoate. Pimeloyl-CoA + L-Alanine <=> 8-Amino-7-oxononanoate + CoA + CO2 (R03210, EC 2.3.1.47). Catalysed by 8-amino-7-oxononanoate synthase: HI_1553.
3. 8-Amino-7-oxononanoate => 7,8-Diaminononanoate. S-Adenosyl-L-methionine + 8-Amino-7-oxononanoate <=> S-Adenosyl-4-methylthio-2-oxobutanoate + 7,8-Diaminononanoate (R03231, EC 2.6.1.62). Catalysed by adenosylmethionine---8-amino-7-oxononanoate aminotransferase: HI_1554.
4. 7,8-Diaminononanoate => Dethiobiotin. ATP + 7,8-Diaminononanoate + CO2 <=> ADP + Orthophosphate + Dethiobiotin (R03182, EC 6.3.3.3). Catalysed by dethiobiotin synthetase: HI_1445, HI_1550.
5. Dethiobiotin => Biotin. Dethiobiotin + Sulfur donor + 2 S-Adenosyl-L-methionine + 2 e- + 2 H+ <=> Biotin + 2 L-Methionine + 2 5'-Deoxyadenosine (R01078, EC 2.8.1.6). Catalysed by biotin synthase: HI_1022.

Further reactions:
* 8-Amino-7-(carboxyamino)nonanoate => Dethiobiotin. 8-Amino-7-(carboxyamino)nonanoate + ATP <=> Dethiobiotin + ADP + Orthophosphate (R12934, EC 6.3.3.3). Catalysed by dethiobiotin synthetase: HI_1445, HI_1550.
* Biotin => Biotinyl-5'-AMP. ATP + Biotin <=> Diphosphate + Biotinyl-5'-AMP (R01074, EC 6.3.4.15). Catalysed by BirA family transcriptional regulator, biotin operon repressor / biotin---[acetyl-CoA-carboxylase] ligase: HI_0220.1.
* Biotinyl-5'-AMP => Holo-[carboxylase]. Biotinyl-5'-AMP + Apo-[carboxylase] <=> AMP + Holo-[carboxylase] (R05145, EC 6.3.4.15). Catalysed by BirA family transcriptional regulator, biotin operon repressor / biotin---[acetyl-CoA-carboxylase] ligase: HI_0220.1.

Compounds on the reference map, across all species:
L-Lysine; Urea; Biotin; Acyl-[acyl-carrier protein]; 7,8-Diaminononanoate; Pimeloyl-CoA; 8-Amino-7-oxononanoate; Malonyl-[acyl-carrier protein]; Biotinyl-CoA; Dethiobiotin; Pimelate; Biocytin; Biotinyl-5'-AMP; Holo-[carboxylase]; Malonyl-[acp] methyl ester; Pimeloyl-[acyl-carrier protein]; Pimeloyl-[acyl-carrier protein] methyl ester; 3-Ketoglutaryl-[acp] methyl ester; 3-Hydroxyglutaryl-[acp] methyl ester; Enoylglutaryl-[acp] methyl ester; Glutaryl-[acp] methyl ester; 3-Ketopimeloyl-[acp] methyl ester; 3-Hydroxypimeloyl-[acp] methyl ester; Enoylpimeloyl-[acp] methyl ester; Bisnorbiotin; Tetranorbiotin; Biotin sulfoxide; Biotin sulfone

The pathway described above: Biotin metabolism - Haemophilus influenzae Rd KW20 (serotype d)
KEGG pathway hin00780
Class: Metabolism > Metabolism of cofactors and vitamins

Biotin (vitamin H or vitamin B7) is the essential cofactor of biotin-dependent carboxylases, such as pyruvate carboxylase and acetyl-CoA carboxylase. Mammals cannot synthesize biotin, while in bacteria, fungi, and plants it is synthesized from pimelate thioester through different pathways. In E. coli and many organisms, pimelate thioester is derived from malonyl-ACP. The pathway starts with the methylation to malonyl-ACP methyl ester, followed by the fatty acid chain elongation cycle to form pimeloyl-ACP methyl ester, which is then demethylated to form pimeloyl-ACP. Pimeloyl-ACP is converted to biotin through the final four steps in the biotin bicyclic ring assembly, which are conserved among biotin-producing organisms. In B. subtilis, biotin is derived from pimeloyl-ACP formed by oxidative cleavage of long-chain acyl-ACPs. Some bacteria synthesize biotin from pimeloyl-CoA derived from pimelate. Biotin is covalently attached to biotin-dependent carboxylase by biotin protein ligase, also known as holocarboxylase synthase in mammals, to form an active holocarboxylase. After degradation of the biotinylated carboxylase into biocytin, it is further degraded by biotinidase to release free biotin, which is recycled in holocarboxylase synthesis. Biotin is catabolized by beta-oxidation of the valeric acid side chain or oxidation of sulfur in the heterocyclic ring.

Modules complete in this genome:
* Biotin biosynthesis, pimeloyl-ACP/CoA => biotin (M00123)
* Pimeloyl-ACP biosynthesis, BioC-BioH pathway, malonyl-ACP => pimeloyl-ACP (M00572)
